P2_F11 (Mvgnu/glyclact): Glyoxylate Metabolism
Organism: an organism or community that the file does not name
3 reactions and 4 genes.
The model file names no subsystems; reactions are grouped by the subsystem or pathway that their identifiers have in BiGG, VMH, KEGG or MetaCyc, so a group may be only a fragment of its pathway.

- ATP + (R)-Glycerate -> 3-Phospho-D-glycerate + ADP + H+ in the cytosol. Glycerate kinase (EC 2.7.1.31), encoded by PLHLHKII_03002 or PLHLHKII_03986.
- Glyoxylate + H+ + NADH -> Glycolate + NAD+ in the cytosol. Glycolate dehydrogenase (NAD) (EC 1.1.1.26, 1.1.1.29, 1.1.1.79), encoded by PLHLHKII_00813 or PLHLHKII_01961.
- Glyoxylate + H+ + NADPH -> Glycolate + NADP+ in the cytosol. Glycolate dehydrogenase (NADP) (EC 1.1.1.79), encoded by PLHLHKII_00813 or PLHLHKII_01961.

Genes: PLHLHKII_03002, PLHLHKII_03986, PLHLHKII_00813, PLHLHKII_01961